Gut microbiome atlas model msp_0202: Nitrogen metabolism
Organism: [Acinetobacter] sp. N54.MGS-139 / Proteobacteria bacterium CAG:139 (metagenomic species pangenome msp_0202)
7 reactions.
The model file names no subsystems; reactions are grouped by the subsystem or pathway that their identifiers have in BiGG, VMH, KEGG or MetaCyc, so a group may be only a fragment of its pathway.

1. Carbonic acid hydro-lyase, EC 4.2.1.1
   H+ + H2CO3 <=> H2O + CO2  (cytosol)

2. Ammonia:(acceptor) oxidoreductase, EC 1.7.1.10, 1.7.99.1
   NADH + 2 H+ + Hydroxylamine => H2O + NAD + NH3  (cytosol)

3. Nitrile aminohydrolase, EC 3.5.5.1, 3.5.5.2, 3.5.5.5, 3.5.5.7
   2 H2O + R-CN <=> NH3 + Carboxylic acid  (cytosol)

4. ATP:carbamate phosphotransferase, EC 2.7.2.2
   ADP + Carbamoylphosphate => ATP + H+ + Carbamate  (cytosol)

5. ammonia:ferricytochrome-c oxidoreductase, EC 1.7.2.2
   2 H2O + NH3 + 6 Cytochrome c3+ => 8 H+ + Nitrite + 6 Cytochrome c2+  (cytosol)

6. reduced ferredoxin:dinitrogen oxidoreductase (ATP-hydrolysing), EC 1.18.6.1
   16 H2O + 16 ATP + N2 + 8 Reducedferredoxin <=> 16 ADP + 16 Phosphate + 2 NH3 + 6 H+ + 8 Oxidizedferredoxin + H2  (cytosol)

7. ethylnitronate:oxygen 2-oxidoreductase (nitrite-forming), EC 1.13.12.16
   O2 + FMNH2 + Ethylnitronate => H2O + FMN + Acetaldehyde + Nitrite  (cytosol)